One subsystem of S48_minglc_871_04-11-2021 (andreas-wagner-uzh/community-assembly-2022), a genome-scale metabolic model of an organism or community that the file does not name: 6 reactions.
The model file names no subsystems; reactions are grouped by the subsystem or pathway that their identifiers have in BiGG, VMH, KEGG or MetaCyc, so a group may be only a fragment of its pathway.

1. Lactoyl-CoA hydro-lyase
   H2O + Acrylyl-CoA -> Lactoyl-CoA  (cytosol)

2. Acetyl-CoA:propanoate CoA-transferase
   ppa + Lactoyl-CoA <-> Propionyl-CoA + lac-L  (cytosol)

3. 3-Oxopropanoate:NADP+ oxidoreductase (decarboxylating,
   NADP + CoA + 3-Oxopropanoate <-> NADPH + H+ + Malonyl-CoA  (cytosol)

4. 3-oxopropionyl-CoA:NAD+ oxidoreductase
   NADPH + H+ + Malonyl-CoA <-> H2O + NADP + 3-Oxopropionyl-CoA  (cytosol)

5. Malonyl-CoA:pyruvate carboxyltransferase
   Pyruvate + Malonyl-CoA <-> Acetyl-CoA + Oxaloacetate  (cytosol)

6. Propanoate:CoA ligase (AMP-forming)
   ATP + ppa <-> PPi + Propionyladenylate  (cytosol)

Subsystem: Propanoate metabolism